Cardiolipin Biosynthesis CL(i-14:0/a-13:0/a-15:0/a-13:0) (SMP0060867, PW061817)

Organism: Homo sapiens
Category: Disease

Description
Cardiolipin (CL) is an important component of the inner mitochondrial membrane where it constitutes about 20% of the total lipid composition. It is essential for the optimal function of numerous enzymes that are involved in mitochondrial energy metabolism. (Wikipedia) Cardiolipin biosynthesis occurs mainly in the mitochondria, but there also exists an alternative synthesis route for CDP-diacylglycerol that takes place in the endoplasmic reticulum. This second route may supplement this pathway. All membrane-localized enzymes are coloured dark green in the image. First, dihydroxyacetone phosphate (or glycerone phosphate) from glycolysis is used by the cytosolic enzyme glycerol-3-phosphate dehydrogenase [NAD(+)] to synthesize sn-glycerol 3-phosphate. Second, the mitochondrial outer membrane enzyme glycerol-3-phosphate acyltransferase esterifies an acyl-group to the sn-1 position of sn-glycerol 3-phosphate to form 1-acyl-sn-glycerol 3-phosphate (lysophosphatidic acid or LPA). Third, the enzyme 1-acyl-sn-glycerol-3-phosphate acyltransferase converts LPA into phosphatidic acid (PA or 1,2-diacyl-sn-glycerol 3-phosphate) by esterifying an acyl-group to the sn-2 position of the glycerol backbone. PA is then transferred to the inner mitochondrial membrane to continue cardiolipin synthesis. Fourth, magnesium-dependent phosphatidate cytidylyltransferase catalyzes the conversion of PA into CDP-diacylglycerol. Fifth, CDP-diacylglycerol--glycerol-3-phosphate 3-phosphatidyltransferase synthesizes phosphatidylglycerophosphate (PGP). Sixth, phosphatidylglycerophosphatase and protein-tyrosine phosphatase dephosphorylates PGP to form phosphatidylglycerol (PG). Last, cardiolipin synthase catalyzes the synthesis of cardiolipin by transferring a phosphatidyl group from a second CDP-diacylglycerol to PG. It requires a divalent metal cation cofactor. Newly synthesized cardiolipins undergo remodeling, a process carried out by the enzyme tafazzin. A mutated tafazzin gene disrupts this post-synthetic remodeling and causes Barth syndrome (BTHS), an X-linked human disease (PMID: 16973164). BTHS patients seem to lack acyl specificity and consequently, many potential cardiolipin species can exist (PMID: 16226238).

Proteins
Phosphatidate cytidylyltransferase 2 (CDS2, O95674); Cardiolipin synthase (CRLS1, Q9UJA2); CDP-diacylglycerol--glycerol-3-phosphate 3-phosphatidyltransferase, mitochondrial (PGS1, Q32NB8); Glycerol-3-phosphate acyltransferase 1, mitochondrial (GPAM, Q9HCL2); Glycerol-3-phosphate dehydrogenase [NAD(+)], cytoplasmic (GPD1, P21695); Phosphatidylglycerophosphatase and protein-tyrosine phosphatase 1 (PTPMT1, Q8WUK0); 1-acyl-sn-glycerol-3-phosphate acyltransferase epsilon (AGPAT5, Q9NUQ2)

Metabolites
Anteisotridecanoyl-CoA; CDP-DG(a-15:0/a-13:0); CDP-DG(i-14:0/a-13:0); CL(i-14:0/a-13:0/a-15:0/a-13:0); Coenzyme A; Cytidine monophosphate; Cytidine triphosphate; Dihydroxyacetone phosphate; Glycerol 3-phosphate; Hydrogen Ion; Isotetradecanoyl-CoA; LPA(i-14:0/0:0); NAD; NADH; PA(i-14:0/a-13:0); PG(i-14:0/a-13:0); PGP(i-14:0/a-13:0); Phosphate; Pyrophosphate; Water

Reactions and transport
1. NADH + Dihydroxyacetone phosphate + Hydrogen Ion => NAD + Glycerol 3-phosphate; catalysed by Glycerol-3-phosphate dehydrogenase [NAD(+)], cytoplasmic (GPD1)
2. Isotetradecanoyl-CoA + Glycerol 3-phosphate => Coenzyme A + LPA(i-14:0/0:0); catalysed by Glycerol-3-phosphate acyltransferase 1, mitochondrial (GPAM)
3. LPA(i-14:0/0:0) + Anteisotridecanoyl-CoA => Coenzyme A + PA(i-14:0/a-13:0); catalysed by 1-acyl-sn-glycerol-3-phosphate acyltransferase epsilon (AGPAT5)
4. Cytidine triphosphate + PA(i-14:0/a-13:0) => CDP-DG(i-14:0/a-13:0) + Pyrophosphate; catalysed by Phosphatidate cytidylyltransferase 2 (CDS2); EC 2.7.7.41
5. CDP-DG(i-14:0/a-13:0) + Glycerol 3-phosphate => Cytidine monophosphate + PGP(i-14:0/a-13:0); catalysed by CDP-diacylglycerol--glycerol-3-phosphate 3-phosphatidyltransferase, mitochondrial (PGS1); EC 2.7.8.5
6. Water + PGP(i-14:0/a-13:0) => PG(i-14:0/a-13:0) + Phosphate; catalysed by Phosphatidylglycerophosphatase and protein-tyrosine phosphatase 1 (PTPMT1)
7. PG(i-14:0/a-13:0) + CDP-DG(a-15:0/a-13:0) => Cytidine monophosphate + CL(i-14:0/a-13:0/a-15:0/a-13:0); catalysed by Cardiolipin synthase (CRLS1)

Linked pathways
Glycolysis via Dihydroxyacetone phosphate

References
PMID 16678169, PMID 21173190, PMID 22409430, PMID 18238778, PMID 16460752, PMID 24549054, PMID 7772607, PMID 14702039, PMID 17974005